# De Novo Triacylglycerol Biosynthesis TG(a-25:0/16:0/a-15:0) (SMP0103441, PW104481)

Organism: Mus musculus
Category: Metabolic
Propagated by homology from PW039798

## Summary
A triglyceride (TG, triacylglycerol, TAG, or triacylglyceride) is an ester derived from glycerol and three fatty acids. Triglycerides are the main constituents of body fat in humans and other animals, as well as vegetable fat. They are also present in the blood to enable the bidirectional transference of adipose fat and blood glucose from the liver, and are a major component of human skin oils (Wikipedia). De novo biosynthesis of triglycerides is also known as the phosphatidic acid pathway, and it is mainly associated with the liver and adipose tissue. All membrane-localized enzymes are coloured dark green in the image. First, dihydroxyacetone phosphate (or glycerone phosphate) from glycolysis is used by the cytosolic enzyme glycerol-3-phosphate dehydrogenase [NAD(+)] to synthesize sn-glycerol 3-phosphate. Second, the mitochondrial outer membrane enzyme glycerol-3-phosphate acyltransferase esterifies an acyl-group to the sn-1 position of sn-glycerol 3-phosphate to form 1-acyl-sn-glycerol 3-phosphate (lysophosphatidic acid or LPA). The next three steps are localized to the endoplasmic reticulum membrane. The enzyme 1-acyl-sn-glycerol-3-phosphate acyltransferase converts LPA into phosphatidic acid (1,2-diacyl-sn-glycerol 3-phosphate) by esterifying an acyl-group to the sn-2 position of the glycerol backbone. Next, magnesium-dependent phosphatidate phosphatase catalyzes the conversion of phosphatidic acid into diacylglycerol. Last, the enzyme diacylglycerol O-acyltransferase synthesizes triacylglycerol from diacylglycerol and a fatty acyl-CoA.

## Reactions and transport
1. NADH + Dihydroxyacetone phosphate + Hydrogen Ion => NAD + Glycerol 3-phosphate; enzyme: Glycerol-3-phosphate dehydrogenase [NAD(+)], cytoplasmic (Gpd1)
2. Anteisopentacosanoyl-CoA + Glycerol 3-phosphate => Coenzyme A + LPA(a-25:0/0:0); enzyme: Glycerol-3-phosphate acyltransferase 1, mitochondrial (Gpam)
3. Transport: LPA(a-25:0/0:0) [Mitochondrial Outer Membrane] => LPA(a-25:0/0:0) [Endoplasmic Reticulum Membrane]
4. LPA(a-25:0/0:0) + Palmityl-CoA => Coenzyme A + PA(a-25:0/16:0); enzyme: 1-acyl-sn-glycerol-3-phosphate acyltransferase beta (Agpat2)
5. PA(a-25:0/16:0) + Water => DG(a-25:0/16:0/0:0) + Phosphate; enzyme: Phosphatidate phosphatase LPIN1 (Lpin1)
6. DG(a-25:0/16:0/0:0) + Anteisopentadecanoyl-CoA => Coenzyme A + TG(a-25:0/16:0/a-15:0); enzyme: Diacylglycerol O-acyltransferase 1 (Dgat1)

## Linked pathways
Glycolysis via Dihydroxyacetone phosphate

## Proteins
Diacylglycerol O-acyltransferase 1 (Dgat1, Q9Z2A7); Glycerol-3-phosphate acyltransferase 1, mitochondrial (Gpam, Q61586); Phosphatidate phosphatase LPIN1 (Lpin1, Q91ZP3); 1-acyl-sn-glycerol-3-phosphate acyltransferase beta (Agpat2, Q8K3K7); Glycerol-3-phosphate dehydrogenase [NAD(+)], cytoplasmic (Gpd1, P13707)

## Metabolites
Anteisopentacosanoyl-CoA; Anteisopentadecanoyl-CoA; Coenzyme A; DG(a-25:0/16:0/0:0); Dihydroxyacetone phosphate; Glycerol 3-phosphate; Hydrogen Ion; LPA(a-25:0/0:0); NAD; NADH; PA(a-25:0/16:0); Palmityl-CoA; Phosphate; TG(a-25:0/16:0/a-15:0); Water

## References
PMID 8944226